One subsystem of AGORA2 Campylobacter jejuni subsp jejuni LMG 23216, a genome-scale metabolic model of Campylobacter jejuni subsp jejuni LMG 23216, version 2.01: 5 reactions and 4 genes.

1. CDP-3,6-dideoxy-D-glucose 2-epimerase
   CDP-3,6-dideoxy-D-glucose <-> CDP-3,6-dideoxy-D-mannose  (cytosol)
   Genes: CJE100_RS06975 or WP_002870495.1

2. ADP:glucose-1-phosphate adenylyltransferase
   ADP + D-Glucose 1-phosphate + proton <-> ADP alpha-D-glucoside(2-) + hydrogenphosphate  (cytosol)
   Genes: WP_002871285.1

3. Glucose-1-Phosphate Thymidylyltransferase, EC 2.7.7.24
   dTTP + D-Glucose 1-phosphate + proton -> dTDP-glucose(2-) + Diphosphate  (cytosol)

4. DTDPglucose 4, 6-Dehydratase, EC 4.2.1.46
   dTDP-glucose(2-) -> dTDP-4-dehydro-6-deoxy-alpha-D-glucose(2-) + Water  (cytosol)

5. UDP-4-amino-4-deoxy-L-arabinose--oxoglutarate aminotransferase
   L-glutamate + UDP-4-ketopentose <-> 2-Oxoglutarate + UDP-4-amino-4-deoxy-L-arabinose  (cytosol)
   Genes: WP_002871050.1

Subsystem: Nucleotide sugar metabolism